One subsystem of AGORA2 Bacillus cereus AH820, a genome-scale metabolic model of Bacillus cereus AH820, version 2.01: 8 reactions and 15 genes.

- L-cysteinylglycine + H2O => L-cysteine + Glycine in the cytosol. Alanyl Aminopeptidase (Cys-Gly) (EC 3.4.11.1, 3.4.11.2, 3.4.11.23, 3.4.13.-, 3.4.13.18), encoded by (BCAH820_RS08355 or WP_000628423.1 or BCAH820_RS27090 or BCAH820_RS00720) or BCAH820_RS25060 or (BCAH820_RS19365 or BCAH820_RS21030) or BCAH820_RS12625.
- ATP + L-cysteine + L-glutamate => ADP + gamma-L-Glutamyl-L-cysteine + H+ + phosphate in the cytosol. Gamma-Glutamylcysteine Synthetase (EC 6.3.2.2), encoded by BCAH820_RS28545.
- ATP + gamma-L-Glutamyl-L-cysteine + Glycine => ADP + Reduced glutathione + H+ + phosphate in the cytosol. Glutathione Synthetase (EC 6.3.2.3), encoded by BCAH820_RS28545.
- CoA + Reduced glutathione + NADP+ <=> CoA-glutathione + NADPH in the cytosol. glutathione:NADP+ oxidoreductase (CoA-acylating), encoded by BCAH820_RS04385.
- 15(S)-HPETE(1-) + 2 Reduced glutathione <=> Oxidized glutathione + H2O + (15S)-15-Hydroxy-5,8,11-cis-13-trans-eicosatetraenoate in the cytosol. Glutathione: 15-HPETE oxidoreductase, encoded by WP_000219417.1.
- 2 Reduced glutathione + Hydrogen peroxide => Oxidized glutathione + 2 H2O in the cytosol. Glutathione Peroxidase (EC 1.11.1.9), encoded by WP_000219417.1 or WP_000219417.1.
- 5-oxoprolinate + ATP + 2 H2O => ADP + L-glutamate + H+ + phosphate in the cytosol. 5-Oxoproline Amidohydrolase (ATP-Hydrolysing) (Ir) (EC 3.5.2.9), encoded by WP_001209826.1 or BCAH820_RS27155.
- N1,N8-Bis(glutathionyl)spermidine + Hydroperoxide <=> H2O + ROH + Trypanothione disulfide in the cytosol. trypanothione:hydroperoxide oxidoreductase, encoded by WP_000924422.1 or WP_000259041.1.

Subsystem: Glutathione metabolism